Pathway: Nucleotide metabolism - Bradyrhizobium xenonodulans
KEGG pathway bxn01232
Organism: Bradyrhizobium xenonodulans (Prokaryotes > Bacteria > Alphaproteobacteria > Bradyrhizobium)
Derived from the reference map by orthology, which does not show that the pathway is active here.
Only part of this genome's gene assignments is listed here.
Class: Pathway map

[Guanine ribonucleotide biosynthesis, IMP => GDP,GTP (module M00050, complete in this genome)]
1. IMP => Xanthosine 5'-phosphate. IMP + NAD+ + H2O <=> Xanthosine 5'-phosphate + NADH + H+ (R01130, EC 1.1.1.205). Catalysed by IMP dehydrogenase: guaB (I3J27_15915).
2. Xanthosine 5'-phosphate => GMP. ATP + Xanthosine 5'-phosphate + Ammonia <=> AMP + Diphosphate + GMP (R01230, EC 6.3.5.2). Catalysed by GMP synthase (glutamine-hydrolysing): guaA (I3J27_16020). Alternatively: ATP + Xanthosine 5'-phosphate + L-Glutamine + H2O <=> AMP + Diphosphate + GMP + L-Glutamate (R01231, EC 6.3.5.2). Catalysed by GMP synthase (glutamine-hydrolysing): guaA.
3. GMP <=> GDP. ATP + GMP <=> ADP + GDP (R00332, EC 2.7.4.8). Catalysed by guanylate kinase: gmk (I3J27_16590).
4. GDP <=> GTP. ATP + GDP <=> ADP + GTP (R00330, EC 2.7.4.6). Catalysed by nucleoside-diphosphate kinase: ndk (I3J27_16725).

[Adenine ribonucleotide biosynthesis, IMP => ADP,ATP (module M00049, complete in this genome)]
1. IMP => N6-(1,2-Dicarboxyethyl)-AMP. Reaction R01135.
2. N6-(1,2-Dicarboxyethyl)-AMP => AMP. N6-(1,2-Dicarboxyethyl)-AMP <=> Fumarate + AMP (R01083, EC 4.3.2.2). Catalysed by adenylosuccinate lyase: purB (I3J27_24550).
3. AMP <=> ADP. Reaction R00127 or R00333.
4. ADP <=> ATP. ATP + NDP <=> ADP + Nucleoside triphosphate (R00331, EC 2.7.4.6). Catalysed by nucleoside-diphosphate kinase: ndk.

[Adenine ribonucleotide degradation, AMP => Urate (module M00958, partly present)]
1. AMP => IMP. Reaction R00181.
2. IMP => Inosine. IMP + H2O <=> Inosine + Orthophosphate (R01126, EC 3.1.3.5). Catalysed by 5'/3'-nucleotidase: surE (I3J27_20085).
3. From the substrate of step 1: AMP => Adenosine. AMP + H2O <=> Adenosine + Orthophosphate (R00183, EC 3.1.3.5). Catalysed by 5'/3'-nucleotidase: surE.
4. Adenosine => Inosine. Adenosine + H2O <=> Inosine + Ammonia (R01560, EC 3.5.4.4). Catalysed by purine-nucleoside/S-methyl-5'-thioadenosine phosphorylase / adenosine deaminase: pgeF (I3J27_31015).
5. Inosine <=> Hypoxanthine. Inosine + Orthophosphate <=> Hypoxanthine + alpha-D-Ribose 1-phosphate (R01863, EC 2.4.2.1). Catalysed by purine-nucleoside/S-methyl-5'-thioadenosine phosphorylase / adenosine deaminase: pgeF.
6. Hypoxanthine => Xanthine. Hypoxanthine + NAD+ + H2O <=> Xanthine + NADH + H+ (R01768, EC 1.17.1.4). Catalysed by xanthine dehydrogenase YagS FAD-binding subunit: I3J27_06935; xanthine dehydrogenase YagT iron-sulfur-binding subunit: I3J27_08150, paoA (I3J27_11555).
7. Xanthine => Urate. Xanthine + NAD+ + H2O <=> Urate + NADH + H+ (R02103, EC 1.17.1.4). Catalysed by xanthine dehydrogenase YagS FAD-binding subunit: I3J27_06935; xanthine dehydrogenase YagT iron-sulfur-binding subunit: I3J27_08150, paoA.

[Deoxyribonucleotide biosynthesis, ADP/GDP/CDP/UDP => dATP/dGTP/dCTP/dUTP (module M00053, partly present)]
1. ADP => dADP. Reaction R02017.
2. dADP <=> dATP. ATP + dADP <=> ADP + dATP (R01137, EC 2.7.4.6). Catalysed by nucleoside-diphosphate kinase: ndk.
3. New starting compound: GDP => dGDP. Reaction R02019.
4. dGDP <=> dGTP. ATP + dGDP <=> ADP + dGTP (R01857, EC 2.7.4.6). Catalysed by nucleoside-diphosphate kinase: ndk.
5. New starting compound: CDP => dCDP. Reaction R02024.
6. dCDP <=> dCTP. ATP + dCDP <=> ADP + dCTP (R02326, EC 2.7.4.6). Catalysed by nucleoside-diphosphate kinase: ndk.
7. New starting compound: UDP <=> dUDP. Reaction R02018.
8. dUDP <=> dUTP. ATP + dUDP <=> ADP + dUTP (R02331, EC 2.7.4.6). Catalysed by nucleoside-diphosphate kinase: ndk.

[Pyrimidine deoxyribonucleotide biosynthesis, UDP => dTTP (module M00938, partly present)]
1. UDP <=> dUDP. Reaction R02018.
2. dUDP <=> dUTP. Reaction R02331 (ndk), as in step 8 of module M00053.
3. dUTP => dUMP. dUTP + H2O <=> dUMP + Diphosphate (R02100, EC 3.6.1.23). Catalysed by dUTP diphosphatase: dut (I3J27_00355).
4. dUMP => dTMP. Reaction R02101 or R06613.
5. dTMP => dTDP. ATP + dTMP <=> ADP + dTDP (R02094, EC 2.7.4.9). Catalysed by dTMP kinase: tmk (I3J27_19075).
6. dTDP <=> dTTP. ATP + dTDP <=> ADP + dTTP (R02093, EC 2.7.4.6). Catalysed by nucleoside-diphosphate kinase: ndk.

[Pyrimidine ribonucleotide biosynthesis, UMP => UDP/UTP,CDP/CTP (module M00052, partly present)]
1. UMP <=> UDP. ATP + UMP <=> ADP + UDP (R00158, EC 2.7.4.22). Catalysed by uridylate kinase: pyrH (I3J27_20615).
2. UDP <=> UTP. ATP + UDP <=> ADP + UTP (R00156, EC 2.7.4.6). Catalysed by nucleoside-diphosphate kinase: ndk.
3. UTP => CTP. Reaction R00571 or R00573.
4. CTP <=> CDP. ATP + CDP <=> ADP + CTP (R00570, EC 2.7.4.6). Catalysed by nucleoside-diphosphate kinase: ndk.

[Guanine ribonucleotide degradation, GMP => Urate (module M00959, partly present)]
1. GMP => Guanosine. GMP + H2O <=> Guanosine + Orthophosphate (R01227, EC 3.1.3.5). Catalysed by 5'/3'-nucleotidase: surE.
2. Guanosine <=> Guanine. Guanosine + Orthophosphate <=> Guanine + alpha-D-Ribose 1-phosphate (R02147, EC 2.4.2.1). Catalysed by purine-nucleoside/S-methyl-5'-thioadenosine phosphorylase / adenosine deaminase: pgeF.
3. Guanine => Xanthine. Guanine + H2O <=> Xanthine + Ammonia (R01676, EC 3.5.4.3). Catalysed by guanine deaminase: guaD (I3J27_15455).
4. Xanthine => Urate. Reaction R02103 (I3J27_06935, I3J27_08150, paoA), as in step 7 of module M00958.

[Further reactions]
- Adenine <=> AMP. AMP + Diphosphate <=> Adenine + 5-Phospho-alpha-D-ribose 1-diphosphate (R00190, EC 2.4.2.7). Catalysed by adenine phosphoribosyltransferase: I3J27_08650.
- Adenine => Hypoxanthine. Adenine + H2O <=> Hypoxanthine + Ammonia (R01244, EC 3.5.4.2). Catalysed by adenine deaminase: I3J27_12225, I3J27_26700.
- dGMP => Deoxyguanosine. dGMP + H2O <=> Deoxyguanosine + Orthophosphate (R01968, EC 3.1.3.5). Catalysed by 5'/3'-nucleotidase: surE.
- Guanine => GMP. GMP + Diphosphate <=> Guanine + 5-Phospho-alpha-D-ribose 1-diphosphate (R01229, EC 2.4.2.22). Catalysed by xanthine phosphoribosyltransferase: gpt (I3J27_24155).
- dGMP <=> dGDP. ATP + dGMP <=> ADP + dGDP (R02090, EC 2.7.4.8). Catalysed by guanylate kinase: gmk.
- Uracil => UMP. UMP + Diphosphate <=> Uracil + 5-Phospho-alpha-D-ribose 1-diphosphate (R00966, EC 2.4.2.9). Catalysed by uracil phosphoribosyltransferase: upp (I3J27_06630), upp (I3J27_29465).
- UMP => Uridine. UMP + H2O <=> Uridine + Orthophosphate (R00963, EC 3.1.3.5). Catalysed by 5'/3'-nucleotidase: surE.
- CMP => Cytidine. CMP + H2O <=> Cytidine + Orthophosphate (R00511, EC 3.1.3.5). Catalysed by 5'/3'-nucleotidase: surE.
- CMP <=> CDP. ATP + CMP <=> ADP + CDP (R00512, EC 2.7.4.25). Catalysed by CMP/dCMP kinase: cmk (I3J27_00455).
- dUMP => dUDP. ATP + dUMP <=> ADP + dUDP (R02098, EC 2.7.4.9). Catalysed by dTMP kinase: tmk.
- dUMP => Deoxyuridine. dUMP + H2O <=> Deoxyuridine + Orthophosphate (R02102, EC 3.1.3.5). Catalysed by 5'/3'-nucleotidase: surE.
- dCMP => Deoxycytidine. dCMP + H2O <=> Deoxycytidine + Orthophosphate (R01664, EC 3.1.3.5). Catalysed by 5'/3'-nucleotidase: surE.
- dCMP <=> dCDP. ATP + dCMP <=> ADP + dCDP (R01665, EC 2.7.4.25). Catalysed by CMP/dCMP kinase: cmk.
- dTMP => Thymidine. dTMP + H2O <=> Thymidine + Orthophosphate (R01569, EC 3.1.3.5). Catalysed by 5'/3'-nucleotidase: surE.
- dTTP => dTMP. dTTP + H2O <=> dTMP + Diphosphate (R11323, EC 3.6.1.9). Catalysed by nucleoside triphosphate diphosphatase: mazG (I3J27_18915).
- Adenosine <=> Adenine. Adenosine + Orthophosphate <=> Adenine + alpha-D-Ribose 1-phosphate (R01561, EC 2.4.2.1). Catalysed by purine-nucleoside/S-methyl-5'-thioadenosine phosphorylase / adenosine deaminase: pgeF.
- Xanthine => Xanthosine 5'-phosphate. Xanthosine 5'-phosphate + Diphosphate <=> Xanthine + 5-Phospho-alpha-D-ribose 1-diphosphate (R02142, EC 2.4.2.22). Catalysed by xanthine phosphoribosyltransferase: gpt.
- Xanthosine 5'-phosphate => Xanthosine. Xanthosine 5'-phosphate + H2O <=> Xanthosine + Orthophosphate (R02719, EC 3.1.3.5). Catalysed by 5'/3'-nucleotidase: surE.
- ATP => AMP. ATP + H2O <=> AMP + Diphosphate (R00087, EC 3.6.1.9). Catalysed by nucleoside triphosphate diphosphatase: mazG.
- GTP => GMP. GTP + H2O <=> GMP + Diphosphate (R00426, EC 3.6.1.9). Catalysed by nucleoside triphosphate diphosphatase: mazG.
- UTP => UMP. UTP + H2O <=> UMP + Diphosphate (R00662, EC 3.6.1.9). Catalysed by nucleoside triphosphate diphosphatase: mazG.
- CTP => CMP. CTP + H2O <=> CMP + Diphosphate (R00515, EC 3.6.1.9). Catalysed by nucleoside triphosphate diphosphatase: mazG.
- XTP => Xanthosine 5'-phosphate. XTP + H2O <=> Xanthosine 5'-phosphate + Diphosphate (R02720, EC 3.6.1.66). Catalysed by XTP/dITP diphosphohydrolase: rdgB (I3J27_00805).
- dIDP <=> dITP. ATP + dIDP <=> ADP + dITP (R03530, EC 2.7.4.6). Catalysed by nucleoside-diphosphate kinase: ndk.
- dITP => 2'-Deoxyinosine 5'-phosphate. dITP + H2O <=> 2'-Deoxyinosine 5'-phosphate + Diphosphate (R03531, EC 3.6.1.66). Catalysed by XTP/dITP diphosphohydrolase: rdgB.
- 2'-Deoxyinosine 5'-phosphate => Deoxyinosine. 2'-Deoxyinosine 5'-phosphate + H2O <=> Deoxyinosine + Orthophosphate (R12958, EC 3.1.3.5). Catalysed by 5'/3'-nucleotidase: surE.
- IDP <=> ITP. ATP + IDP <=> ADP + ITP (R00722, EC 2.7.4.6). Catalysed by nucleoside-diphosphate kinase: ndk.
- dAMP => Deoxyadenosine. dAMP + H2O <=> Deoxyadenosine + Orthophosphate (R02088, EC 3.1.3.5). Catalysed by 5'/3'-nucleotidase: surE.

[Modules complete in this genome]
- Adenine ribonucleotide biosynthesis, IMP => ADP,ATP (M00049)
- Guanine ribonucleotide biosynthesis, IMP => GDP,GTP (M00050)
